One subsystem of Gut microbiome atlas model msp_0163, a genome-scale metabolic model of Firmicutes bacterium CAG:227 (metagenomic species pangenome msp_0163): 4 reactions.
The model file names no subsystems; reactions are grouped by the subsystem or pathway that their identifiers have in BiGG, VMH, KEGG or MetaCyc, so a group may be only a fragment of its pathway.

1. Selenomethionine methanethiol-lyase (deaminating), EC 4.4.1.11
   H2O + Selenomethionine <=> NH3 + 2-Oxobutyrate + Methaneselenol  (cytosol)

2. ATP:sulfate adenylyltransferase, EC 2.7.7.4
   ATP + Selenate <=> PPi + Adenylylselenate  (cytosol)

3. Hydrogen selenide:NADP+ oxidoreductase, EC 1.8.1.-
   3 NADPH + 3 H+ + Selenite => 3 H2O + 3 NADP + Selenide  (cytosol)

4. ATP:selenide, water phosphotransferase, EC 2.7.9.3
   H2O + ATP + Selenide <=> Phosphate + AMP + 2 H+ + Selenophosphate  (cytosol)

Subsystem: Selenocompound metabolism